93061.132 (emmamglass/PATHGENN): Exchange and demand reactions
Organism: Staphylococcus aureus subsp. aureus NCTC 8325
42 reactions.

Boundary reactions, extracellular, both ways: K+; Mg; L-Proline; Co2+; Cytosine; L-Leucine; Nicotinamide; L-Methionine; L-Histidine; L-Valine; Folate; Phosphate; L-Cysteine; L-Tyrosine; Mn2+; Ca2+; HYXN; Na+; Fe2+; BIOT; L-Arginine; Cl-; L-Isoleucine; Riboflavin; L-Lysine; L-Glutamate; PAN; Pyridoxol; L-Tryptophan; L-Alanine; L-Asparagine; L-Aspartate; L-Glutamine; Glycine; L-Phenylalanine; L-Serine; L-Threonine; D-Glucose.

Boundary reactions, cytosol, both ways: Nitrate; Allophanate; Sulfite.

Boundary reactions, cytosol, leaves the system: Biomass.